Vitamin B12 metabolism in Ureaplasma urealyticum serovar 9 str ATCC 33175
Subsystem of AGORA2 Ureaplasma urealyticum serovar 9 str ATCC 33175, a genome-scale metabolic model of Ureaplasma urealyticum serovar 9 str ATCC 33175, version 2.01. It holds 6 reactions.

1. Cobinamide adenyltransferase, EC 2.5.1.17
   ATP + Cobinamide + proton <-> Adenosyl cobinamide + triphosphate(5-)  (cytosol)

2. Adenosyl cobinamide kinase, EC 2.7.1.156
   Adenosyl cobinamide + ATP -> Adenosyl cobinamide phosphate + ADP + proton  (cytosol)

3. Adenosyl cobinamide phosphate guanyltransferase, EC 2.7.1.156
   Adenosyl cobinamide phosphate + GTP + proton -> Adenosine-GDP-cobinamide + Diphosphate  (cytosol)

4. Adenosylcobalamin 5-phosphate synthase, EC 3.1.3.73
   Adenosine-GDP-cobinamide + N1-(alpha-D-ribosyl)-5,6-dimethylbenzimidazole -> Adenosylcobalamin + GMP + proton  (cytosol)

5. Oxygen Independent coproporphyrinogen-III oxidase, EC 1.3.99.22
   2 S-Adenosyl-L-methionine + Coproporphyrinogen III -> 2 Carbon dioxide + 2 5-Deoxyadenosine + 2 L-methionine + Protoporphyrinogen IX  (cytosol)

6. alpha-ribazole 5-phosphate phosphatase, EC 3.1.3.-
   N1-(5-Phospho-alpha-D-ribosyl)-5,6-dimethylbenzimidazole + Water -> hydrogenphosphate + N1-(alpha-D-ribosyl)-5,6-dimethylbenzimidazole  (cytosol)